Valine, leucine, and isoleucine metabolism in an organism or community that the file does not name
Subsystem of CP024478 (sDiegoMart/coralme), a genome-scale metabolic model of an organism or community that the file does not name. It holds 17 reactions and 12 genes.
The model file names no subsystems; reactions are grouped by the subsystem or pathway that their identifiers have in BiGG, VMH, KEGG or MetaCyc, so a group may be only a fragment of its pathway.

- H2O + (S)-3-Hydroxyisobutyryl-CoA → H+ + Coenzyme A + 3-Hydroxy-2-methylpropanoate in the cytosol. 3-hydroxyisobutyryl-CoA hydrolase (EC 3.1.2.4), no gene assigned.
- H+ + 2 Pyruvate → CO2 + (S)-2-Acetolactate in the cytosol. Acetolactate synthase (EC 2.2.1.6), encoded by G_PA14_62150 [CS390_20735] and G_PA14_62160 [CS390_20740].
- Nicotinamide adenine dinucleotide phosphate + (R)-2,3-Dihydroxy-3-methylbutanoate ⇌ H+ + Nicotinamide adenine dinucleotide phosphate - reduced + (S)-2-Acetolactate in the cytosol. Ketol-acid reductoisomerase (2,3-dihydroxy-3-methylbutanoate) (EC 1.1.1.383, 1.1.1.86), encoded by G_PA14_62130 [CS390_20730].
- O2 + 2 Isobutyryl-CoA → 2 H2O + 2 2-Methylprop-2-enoyl-CoA in the cytosol. Acyl CoA dehydrogenase  isobutyryl CoA (EC 1.3.99.2), encoded by G_PA14_31540 [CS390_15960].
- (R)-2,3-Dihydroxy-3-methylbutanoate → H2O + 3-Methyl-2-oxobutanoate in the cytosol. Dihydroxy-acid dehydratase (2,3-dihydroxy-3-methylbutanoate) (EC 4.2.1.9), encoded by G_PA14_04630 [CS390_01590].
- H2O + 3-Methyl-2-oxobutanoate + Acetyl-CoA → H+ + Coenzyme A + 3-Carboxy-3-hydroxy-4-methylpentanoate in the cytosol. 2-isopropylmalate synthase (EC 2.3.3.13), encoded by G_PA14_15030 [CS390_05210].
- H2O + 2-Isopropylmaleate ⇌ 3-Carboxy-3-hydroxy-4-methylpentanoate in the cytosol. 2-isopropylmalate hydratase (EC 4.2.1.33, 4.2.1.35), encoded by G_PA14_23750 [CS390_17300] and G_PA14_23760 [CS390_17295].
- 2-Oxoglutarate + L-Valine ⇌ L-Glutamate + 3-Methyl-2-oxobutanoate in the cytosol. Valine transaminase (EC 2.6.1.42, 2.6.1.6), encoded by G_PA14_66260 [PA14_66260].
- 2-Oxoglutarate + L-Isoleucine ⇌ L-Glutamate + (S)-3-Methyl-2-oxopentanoate in the cytosol. Isoleucine transaminase (EC 2.6.1.42), encoded by G_PA14_66260 [PA14_66260].
- L-Glutamate + 4-Methyl-2-oxopentanoate → 2-Oxoglutarate + L-Leucine in the cytosol. Leucine transaminase (irreversible) (EC 2.6.1.42, 2.6.1.6, 2.6.1.67), encoded by G_PA14_66260 [PA14_66260].
- Nicotinamide adenine dinucleotide + 3-Carboxy-2-hydroxy-4-methylpentanoate → H+ + Nicotinamide adenine dinucleotide - reduced + 3-Carboxy-4-methyl-2-oxopentanoate in the cytosol. 3-isopropylmalate dehydrogenase (EC 1.1.1.85), encoded by G_PA14_23790 [CS390_17285].
- H+ + 3-Carboxy-4-methyl-2-oxopentanoate → CO2 + 4-Methyl-2-oxopentanoate in the cytosol. 2-Oxo-4-methyl-3-carboxypentanoate decarboxylation (EC 1.1.1.85), encoded by G_PA_s0001 [PA_s0001].
- 3-Carboxy-2-hydroxy-4-methylpentanoate ⇌ H2O + 2-Isopropylmaleate in the cytosol. 3-isopropylmalate dehydratase (EC 4.2.1.33, 4.2.1.35), encoded by G_PA14_23750 [CS390_17300] and G_PA14_23760 [CS390_17295].
- L-Threonine → Ammonium + 2-Oxobutanoate in the cytosol. L-threonine deaminase (EC 4.3.1.19), encoded by G_PA14_04320 [CS390_01370] or G_PA14_04320 [CS390_01370].
- H+ + Pyruvate + 2-Oxobutanoate → CO2 + (S)-2-Aceto-2-hydroxybutanoate in the cytosol. 2-aceto-2-hydroxybutanoate synthase (EC 2.2.1.6), encoded by G_PA14_62150 [CS390_20735] and G_PA14_62160 [CS390_20740].
- H+ + Nicotinamide adenine dinucleotide phosphate - reduced + (S)-2-Aceto-2-hydroxybutanoate ⇌ Nicotinamide adenine dinucleotide phosphate + (R)-2,3-Dihydroxy-3-methylpentanoate in the cytosol. Ketol-acid reductoisomerase (2-Acetolactate) (EC 1.1.1.86), encoded by G_PA14_62130 [CS390_20730].
- (R)-2,3-Dihydroxy-3-methylpentanoate → H2O + (S)-3-Methyl-2-oxopentanoate in the cytosol. Dihydroxy-acid dehydratase (2,3-dihydroxy-3-methylpentanoate) (EC 4.2.1.9, 4.2.1.96), encoded by G_PA14_04630 [CS390_01590].

Genes: G_PA14_62150, G_PA14_62160, G_PA14_31540, G_PA14_04630, G_PA14_66260, G_PA14_23790, G_PA14_23750, G_PA14_23760, G_PA14_15030, G_PA14_62130, G_PA_s0001, G_PA14_04320